# Biosynthesis of secondary metabolites - Leucobacter aridicollis (part 2 of 2)
KEGG pathway lari01110
Organism: Leucobacter aridicollis (Prokaryotes > Bacteria > Actinomycetota > Leucobacter)
Derived from the reference map by orthology, which does not show that the pathway is active here.

Further reactions:
- Pyruvate <=> Acetyl-CoA. Pyruvate + CoA + NAD+ <=> Acetyl-CoA + CO2 + NADH + H+ (R00209, EC 1.2.1.104). Catalysed by pyruvate dehydrogenase E1 component subunit alpha: pdhA (KI794_04125); pyruvate dehydrogenase E1 component subunit beta: KI794_04120; pyruvate dehydrogenase E1 component: aceE (KI794_08275); dihydrolipoyl dehydrogenase: lpdA; pyruvate dehydrogenase E2 component (dihydrolipoyllysine-residue acetyltransferase): KI794_04115, sucB (KI794_08160).
- Oxaloacetate <=> Phosphoenolpyruvate. GTP + Oxaloacetate <=> GDP + Phosphoenolpyruvate + CO2 (R00431, EC 4.1.1.32). Catalysed by phosphoenolpyruvate carboxykinase (GTP): KI794_11465.
- Oxaloacetate <=> Phosphoenolpyruvate. ITP + Oxaloacetate <=> IDP + Phosphoenolpyruvate + CO2 (R00726, EC 4.1.1.32). Catalysed by phosphoenolpyruvate carboxykinase (GTP): KI794_11465.
- Dopamine <=> 3,4-Dihydroxyphenylacetaldehyde. Dopamine + H2O + Oxygen <=> 3,4-Dihydroxyphenylacetaldehyde + Ammonia + Hydrogen peroxide (R04300, EC 1.4.3.21). Catalysed by primary-amine oxidase: KI794_05585.
- L-Tyrosine <=> 3-(4-Hydroxyphenyl)pyruvate. L-Tyrosine + 2-Oxoglutarate <=> 3-(4-Hydroxyphenyl)pyruvate + L-Glutamate (R00734, EC 2.6.1.1, 2.6.1.9). Catalysed by aspartate aminotransferase: KI794_13745; histidinol-phosphate aminotransferase: KI794_10850, hisC.
- Isopentenyl diphosphate + Geranyl diphosphate <=> 2-cis,6-trans-Farnesyl diphosphate. Geranyl diphosphate + Isopentenyl diphosphate <=> 2-cis,6-trans-Farnesyl diphosphate + Diphosphate (R08528, EC 2.5.1.68). Catalysed by short-chain Z-isoprenyl diphosphate synthase: KI794_02635.
- Dimethylallyl diphosphate <=> tRNA containing 6-isopentenyladenosine. Dimethylallyl diphosphate + tRNA adenine <=> Diphosphate + tRNA containing 6-isopentenyladenosine (R01122, EC 2.5.1.75). Catalysed by tRNA dimethylallyltransferase: miaA (KI794_10935).
- Dimethylallyl diphosphate <=> 1-Hydroxy-2-methyl-2-butenyl 4-diphosphate. Dimethylallyl diphosphate + 2 Oxidized ferredoxin + H2O <=> 1-Hydroxy-2-methyl-2-butenyl 4-diphosphate + 2 Reduced ferredoxin + 2 H+ (R08210, EC 1.17.7.4). Catalysed by 4-hydroxy-3-methylbut-2-en-1-yl diphosphate reductase: KI794_04415.
- L-Valine <=> 3-Methyl-2-oxobutanoic acid. L-Valine + Pyruvate <=> 3-Methyl-2-oxobutanoic acid + L-Alanine (R01215, EC 2.6.1.66). Catalysed by alanine-synthesizing transaminase: KI794_14845.
- L-Valine <=> 3-Methyl-2-oxobutanoic acid. L-Valine + H2O + NAD+ <=> 3-Methyl-2-oxobutanoic acid + Ammonia + NADH + H+ (R01434, EC 1.4.1.9). Catalysed by leucine dehydrogenase: KI794_05640.
- L-Isoleucine <=> (S)-3-Methyl-2-oxopentanoic acid. L-Isoleucine + NAD+ + H2O <=> (S)-3-Methyl-2-oxopentanoic acid + Ammonia + NADH + H+ (R02196, EC 1.4.1.9). Catalysed by leucine dehydrogenase: KI794_05640.
- 2-Oxoglutarate <=> Succinyl-CoA. 2-Oxoglutarate + CoA + NAD+ <=> Succinyl-CoA + CO2 + NADH + H+ (R08549, EC 1.2.1.105). Catalysed by dihydrolipoyl dehydrogenase: lpdA; 2-oxoglutarate dehydrogenase E2 component (dihydrolipoamide succinyltransferase): KI794_04760; multifunctional 2-oxoglutarate metabolism enzyme: KI794_05440.
- L-Glutamate <=> 2-Oxoglutarate. 2 L-Glutamate + NADP+ <=> L-Glutamine + 2-Oxoglutarate + NADPH + H+ (R00114, EC 1.4.1.13). Catalysed by glutamate synthase (NADPH) large chain: gltB (KI794_07490); glutamate synthase (NADPH) small chain: KI794_07495.
- L-Glutamate <=> L-Glutamyl 5-phosphate. ATP + L-Glutamate <=> ADP + L-Glutamyl 5-phosphate (R00239, EC 2.7.2.11). Catalysed by glutamate 5-kinase: proB (KI794_07160).
- L-Glutamate <=> N-Acetyl-L-glutamate. Acetyl-CoA + L-Glutamate <=> CoA + N-Acetyl-L-glutamate (R00259, EC 2.3.1.1). Catalysed by amino-acid N-acetyltransferase: KI794_12400; glutamate N-acetyltransferase / amino-acid N-acetyltransferase: argJ (KI794_10525), argJ (KI794_10590).
- N-Acetyl-L-glutamate <=> N-Acetyl-L-glutamate 5-phosphate. ATP + N-Acetyl-L-glutamate <=> ADP + N-Acetyl-L-glutamate 5-phosphate (R02649, EC 2.7.2.8). Catalysed by acetylglutamate kinase: argB (KI794_10585).
- Uroporphyrinogen I <=> Coproporphyrinogen I. Uroporphyrinogen I <=> Coproporphyrinogen I + 4 CO2 (R04972, EC 4.1.1.37). Catalysed by uroporphyrinogen decarboxylase: hemE.
- Heme <=> Heme O. Heme + H2O + trans,trans-Farnesyl diphosphate <=> Heme O + Diphosphate (R07411, EC 2.5.1.141). Catalysed by heme o synthase: cyoE (KI794_07205), KI794_07705.
- 3-Phospho-D-glycerate <=> 3-Phospho-D-glyceroyl phosphate. ATP + 3-Phospho-D-glycerate <=> ADP + 3-Phospho-D-glyceroyl phosphate (R01512, EC 2.7.2.3). Catalysed by phosphoglycerate kinase: KI794_07745.
- 3-Phospho-D-glycerate <=> 3-Phosphonooxypyruvate. 3-Phospho-D-glycerate + NAD+ <=> 3-Phosphonooxypyruvate + NADH + H+ (R01513, EC 1.1.1.95). Catalysed by D-3-phosphoglycerate dehydrogenase / 2-oxoglutarate reductase: KI794_03085, serA (KI794_11060).
- L-Serine <=> Pyruvate. L-Serine <=> Pyruvate + Ammonia (R00220, EC 4.3.1.17, 4.3.1.19). Catalysed by L-serine dehydratase: KI794_04890; threonine dehydratase: KI794_02600, KI794_08010.
- L-Serine <=> O-Phospho-L-serine. O-Phospho-L-serine + H2O <=> L-Serine + Orthophosphate (R00582, EC 3.1.3.3). Catalysed by phosphoserine phosphatase: serB (KI794_07640).
- O-Phospho-L-serine <=> 3-Phosphonooxypyruvate. O-Phospho-L-serine + 2-Oxoglutarate <=> 3-Phosphonooxypyruvate + L-Glutamate (R04173, EC 2.6.1.52). Catalysed by phosphoserine aminotransferase: KI794_11870, KI794_13135.
- L-Cystathionine <=> L-Homocysteine. L-Cystathionine + H2O <=> L-Homocysteine + Ammonia + Pyruvate (R01286, EC 4.4.1.13). Catalysed by cysteine-S-conjugate beta-lyase: KI794_01390, KI794_14945.
- 2-(2'-Methylthio)ethylmalic acid <=> 3-(2'-Methylthio)ethylmalic acid (R08620, EC 4.2.1.170). Catalysed by 3-isopropylmalate/(R)-2-methylmalate dehydratase large subunit: leuC.
- 2-Oxo-5-methylthiopentanoic acid <=> Homomethionine. 2-Oxo-5-methylthiopentanoic acid + L-Amino acid <=> Homomethionine + 2-Oxo acid (R08622, EC 2.6.1.-). Catalysed by branched-chain amino acid aminotransferase: KI794_06625.
- L-Homocysteine <=> L-Methionine. 5-Methyltetrahydropteroyltri-L-glutamate + L-Homocysteine <=> Tetrahydropteroyltri-L-glutamate + L-Methionine (R04405, EC 2.1.1.14). Catalysed by 5-methyltetrahydropteroyltriglutamate--homocysteine methyltransferase: metE (KI794_10895), KI794_14305.
- D-Glycerate <=> 2-Phospho-D-glycerate. D-Glycerate + ATP <=> 2-Phospho-D-glycerate + ADP (R08572, EC 2.7.1.165). Catalysed by glycerate 2-kinase: KI794_14070.
- 2-Phospho-D-glycerate <=> Phosphoenolpyruvate. 2-Phospho-D-glycerate <=> Phosphoenolpyruvate + H2O (R00658, EC 4.2.1.11). Catalysed by enolase 1/2/3: eno (KI794_11490).
- 2-Phospho-D-glycerate <=> 3-Phospho-D-glycerate (R01518, EC 5.4.2.11). Catalysed by 2,3-bisphosphoglycerate-dependent phosphoglycerate mutase: KI794_13410.
- Ammonia <=> L-Glutamine. L-Glutamine + H2O <=> L-Glutamate + Ammonia (R00256, EC 3.5.1.2, 6.3.5.5). Catalysed by glutaminase: glsA (KI794_03515), KI794_13350, glsA (KI794_15575); carbamoyl-phosphate synthase large subunit: carB, KI794_13665; carbamoyl-phosphate synthase small subunit: carA; phosphoribosylformylglycinamidine synthase subunit PurQ / glutaminase: purQ (KI794_02300).
- L-Proline <=> (S)-1-Pyrroline-5-carboxylate. L-Proline + NAD+ <=> (S)-1-Pyrroline-5-carboxylate + NADH + H+ (R01248, EC 1.5.1.2). Catalysed by pyrroline-5-carboxylate reductase: proC (KI794_14115).
- L-Proline <=> (S)-1-Pyrroline-5-carboxylate. L-Proline + NADP+ <=> (S)-1-Pyrroline-5-carboxylate + NADPH + H+ (R01251, EC 1.5.1.2). Catalysed by pyrroline-5-carboxylate reductase: proC.
- L-Proline <=> (S)-1-Pyrroline-5-carboxylate. L-Proline + Quinone <=> (S)-1-Pyrroline-5-carboxylate + Hydroquinone (R01253, EC 1.5.5.2). Catalysed by RHH-type transcriptional regulator, proline utilization regulon repressor / proline dehydrogenase / delta 1-pyrroline-5-carboxylate dehydrogenase: KI794_15090.
- ATP + Glycerol <=> ADP + sn-Glycerol 3-phosphate (R00847, EC 2.7.1.30). Catalysed by glycerol kinase: KI794_02505, glpK (KI794_09640).
- Links sn-Glycerol 3-phosphate and Glycerol. sn-Glycerol 3-phosphate + H2O <=> Glycerol + Orthophosphate (R00841, EC 3.1.3.21). Catalysed by glycerol-1-phosphatase: KI794_02885.
- Links D-Glyceraldehyde and D-Glycerate. D-Glyceraldehyde + NAD+ + H2O <=> D-Glycerate + NADH + H+ (R01752, EC 1.2.1.3). Catalysed by aldehyde dehydrogenase (NAD+): KI794_02590.
- Phosphatidate <=> CDP-diacylglycerol. CTP + Phosphatidate <=> Diphosphate + CDP-diacylglycerol (R01799, EC 2.7.7.41). Catalysed by phosphatidate cytidylyltransferase: KI794_09755.
- Phosphatidate <=> 1-Acyl-sn-glycerol 3-phosphate. Phosphatidate + CoA <=> 1-Acyl-sn-glycerol 3-phosphate + Acyl-CoA (R02241, EC 2.3.1.51). Catalysed by 1-acyl-sn-glycerol-3-phosphate acyltransferase: KI794_06760, KI794_12375.
- ADP <=> ATP. ATP + NDP <=> ADP + Nucleoside triphosphate (R00331, EC 2.7.4.6). Catalysed by nucleoside-diphosphate kinase: ndk (KI794_07820).
- L-Ornithine <=> L-Glutamate 5-semialdehyde. L-Ornithine + 2-Oxoglutarate <=> L-Glutamate 5-semialdehyde + L-Glutamate (R00667, EC 2.6.1.13). Catalysed by ornithine--oxo-acid transaminase: rocD (KI794_10560).
- L-Glutamate 5-semialdehyde <=> L-Glutamyl 5-phosphate. L-Glutamate 5-semialdehyde + Orthophosphate + NADP+ <=> L-Glutamyl 5-phosphate + NADPH + H+ (R03313, EC 1.2.1.41). Catalysed by glutamate-5-semialdehyde dehydrogenase: KI794_07165.
- N-Acetyl-L-glutamate 5-semialdehyde <=> N-Acetyl-L-glutamate 5-phosphate. N-Acetyl-L-glutamate 5-semialdehyde + Orthophosphate + NADP+ <=> N-Acetyl-L-glutamate 5-phosphate + NADPH + H+ (R03443, EC 1.2.1.38). Catalysed by N-acetyl-gamma-glutamyl-phosphate reductase: argC (KI794_10595).
- N-Methylputrescine <=> 1-Methylpyrrolinium. N-Methylputrescine + Oxygen + H+ <=> 1-Methylpyrrolinium + Hydrogen peroxide + Ammonia (R04027, EC 1.4.3.21). Catalysed by primary-amine oxidase: KI794_05585.
- sn-Glycerol 3-phosphate <=> Glycerone phosphate. sn-Glycerol 3-phosphate + NAD+ <=> Glycerone phosphate + NADH + H+ (R00842, EC 1.1.1.94). Catalysed by glycerol-3-phosphate dehydrogenase (NAD(P)+): KI794_09130.
- sn-Glycerol 3-phosphate <=> Glycerone phosphate. sn-Glycerol 3-phosphate + NADP+ <=> Glycerone phosphate + NADPH + H+ (R00844, EC 1.1.1.94). Catalysed by glycerol-3-phosphate dehydrogenase (NAD(P)+): KI794_09130.
- sn-Glycerol 3-phosphate <=> Glycerone phosphate. sn-Glycerol 3-phosphate + FAD <=> Glycerone phosphate + FADH2 (R00848, EC 1.1.5.3). Catalysed by glycerol-3-phosphate dehydrogenase: KI794_02510, KI794_06560, KI794_09630.
- D-Ribulose 5-phosphate <=> D-Xylulose 5-phosphate (R01529, EC 5.1.3.1). Catalysed by ribulose-phosphate 3-epimerase: rpe (KI794_06995).
- 2-Polyprenyl-6-methoxy-1,4-benzoquinone <=> 2-Polyprenyl-3-methyl-6-methoxy-1,4-benzoquinone. 2-Polyprenyl-6-methoxy-1,4-benzoquinone + S-Adenosyl-L-methionine <=> 2-Polyprenyl-3-methyl-6-methoxy-1,4-benzoquinone + S-Adenosyl-L-homocysteine (R08774). Catalysed by demethylmenaquinone methyltransferase / 2-methoxy-6-polyprenyl-1,4-benzoquinol methylase: KI794_00840.
- D-Fructose 6-phosphate <=> D-Fructose 1,6-bisphosphate. ATP + D-Fructose 6-phosphate <=> ADP + D-Fructose 1,6-bisphosphate (R00756, EC 2.7.1.11). Catalysed by ATP-dependent phosphofructokinase / diphosphate-dependent phosphofructokinase: KI794_02565.
- D-Fructose 1,6-bisphosphate <=> Glycerone phosphate + D-Glyceraldehyde 3-phosphate (R01068, EC 4.1.2.13). Catalysed by fructose-bisphosphate aldolase, class II: fbaA (KI794_04465).
- D-Glyceraldehyde 3-phosphate <=> Glycerone phosphate (R01015, EC 5.3.1.1). Catalysed by triosephosphate isomerase (TIM): tpiA (KI794_07740).
- D-Glyceraldehyde 3-phosphate <=> 3-Phospho-D-glyceroyl phosphate. D-Glyceraldehyde 3-phosphate + Orthophosphate + NAD+ <=> 3-Phospho-D-glyceroyl phosphate + NADH + H+ (R01061, EC 1.2.1.12). Catalysed by glyceraldehyde 3-phosphate dehydrogenase (phosphorylating): KI794_08235, gap (KI794_11230).
- D-Glyceraldehyde 3-phosphate + D-Fructose 6-phosphate <=> D-Erythrose 4-phosphate + D-Xylulose 5-phosphate. D-Fructose 6-phosphate + D-Glyceraldehyde 3-phosphate <=> D-Erythrose 4-phosphate + D-Xylulose 5-phosphate (R01067, EC 2.2.1.1). Catalysed by transketolase: KI794_07710.
- D-Glyceraldehyde 3-phosphate + Sedoheptulose 7-phosphate <=> D-Xylulose 5-phosphate + D-Ribose 5-phosphate. Sedoheptulose 7-phosphate + D-Glyceraldehyde 3-phosphate <=> D-Ribose 5-phosphate + D-Xylulose 5-phosphate (R01641, EC 2.2.1.1). Catalysed by transketolase: KI794_07710.
- D-Ribose 5-phosphate <=> 5-Phospho-alpha-D-ribose 1-diphosphate. ATP + D-Ribose 5-phosphate <=> AMP + 5-Phospho-alpha-D-ribose 1-diphosphate (R01049, EC 2.7.6.1). Catalysed by ribose-phosphate pyrophosphokinase: KI794_11625.
- D-Ribose 5-phosphate <=> D-Ribulose 5-phosphate (R01056, EC 5.3.1.6). Catalysed by ribose 5-phosphate isomerase B: KI794_09415.
- D-Glyceraldehyde 3-phosphate + Sedoheptulose 7-phosphate <=> D-Erythrose 4-phosphate + D-Fructose 6-phosphate. Sedoheptulose 7-phosphate + D-Glyceraldehyde 3-phosphate <=> D-Erythrose 4-phosphate + D-Fructose 6-phosphate (R08575, EC 2.2.1.2). Catalysed by transaldolase: tal (KI794_07715).
- D-Fructose 6-phosphate <=> D-Fructose 1,6-bisphosphate. D-Fructose 1,6-bisphosphate + H2O <=> D-Fructose 6-phosphate + Orthophosphate (R00762, EC 3.1.3.11). Catalysed by fructose-1,6-bisphosphatase II: glpX (KI794_04470).
- D-Fructose 6-phosphate <=> D-Fructose 1,6-bisphosphate. Diphosphate + D-Fructose 6-phosphate <=> Orthophosphate + D-Fructose 1,6-bisphosphate (R00764, EC 2.7.1.90). Catalysed by ATP-dependent phosphofructokinase / diphosphate-dependent phosphofructokinase: KI794_02565.
- 2-Oxoadipate <=> Glutaryl-CoA. 2-Oxoadipate + CoA + NAD+ <=> Glutaryl-CoA + CO2 + NADH + H+ (R01933, EC 1.2.1.-). Catalysed by dihydrolipoyl dehydrogenase: lpdA; 2-oxoglutarate dehydrogenase E2 component (dihydrolipoamide succinyltransferase): KI794_04760.
- Glutaryl-CoA <=> Crotonoyl-CoA. Glutaryl-CoA + Electron-transferring flavoprotein <=> Crotonoyl-CoA + Reduced electron-transferring flavoprotein + CO2 (R02488, EC 1.3.8.6). Catalysed by glutaryl-CoA dehydrogenase: KI794_04295.
- Indole <=> L-Tryptophan. L-Serine + Indole <=> L-Tryptophan + H2O (R00674, EC 4.2.1.20). Catalysed by tryptophan synthase alpha chain: KI794_07085; tryptophan synthase beta chain: trpB.
- meso-2,6-Diaminoheptanedioate <=> L-2-Amino-6-oxoheptanedioate. meso-2,6-Diaminoheptanedioate + NADP+ + H2O <=> L-2-Amino-6-oxoheptanedioate + Ammonia + NADPH + H+ (R02755, EC 1.4.1.16). Catalysed by diaminopimelate dehydrogenase: KI794_07855.
- Agmatine <=> N-Carbamoylputrescine. Agmatine + H2O <=> N-Carbamoylputrescine + Ammonia (R01416, EC 3.5.3.12). Catalysed by agmatine deiminase: KI794_05435.
- Propanoyl-CoA <=> (S)-Methylmalonyl-CoA. ATP + Propanoyl-CoA + HCO3- <=> ADP + Orthophosphate + (S)-Methylmalonyl-CoA (R01859, EC 6.4.1.3). Catalysed by acetyl-CoA/propionyl-CoA/long-chain acyl-CoA carboxylase, biotin carboxylase, biotin carboxyl carrier protein: KI794_01345, KI794_14275; propionyl-CoA/long-chain acyl-CoA carboxylase carboxyl transferase subunit: KI794_01510.
- Prephenate <=> 3-(4-Hydroxyphenyl)pyruvate. Prephenate + NAD+ <=> 3-(4-Hydroxyphenyl)pyruvate + CO2 + NADH + H+ (R01728, EC 1.3.1.12). Catalysed by prephenate dehydrogenase: KI794_03030.
- Isocitrate <=> Oxalosuccinate. Isocitrate + NADP+ <=> Oxalosuccinate + NADPH + H+ (R01899, EC 1.1.1.42). Catalysed by isocitrate dehydrogenase: KI794_01900.
- Oxalosuccinate <=> 2-Oxoglutarate. Oxalosuccinate <=> 2-Oxoglutarate + CO2 (R00268, EC 1.1.1.42). Catalysed by isocitrate dehydrogenase: KI794_01900.
- (S)-Malate <=> Oxaloacetate. (S)-Malate + Quinone <=> Oxaloacetate + Hydroquinone (R00361, EC 1.1.5.4). Catalysed by malate dehydrogenase (quinone): KI794_02745.
- (S)-Malate <=> Fumarate. (S)-Malate <=> Fumarate + H2O (R01082, EC 4.2.1.2). Catalysed by fumarate hydratase, class II: KI794_04385.
- D-Glucose 1-phosphate <=> alpha-D-Glucose 6-phosphate (R00959, EC 5.4.2.2). Catalysed by phosphoglucomutase: KI794_00800.
- alpha-D-Glucose 6-phosphate <=> beta-D-Glucose 6-phosphate (R02739, EC 5.3.1.9). Catalysed by glucose-6-phosphate isomerase: KI794_07720.
- alpha-D-Glucose 6-phosphate <=> beta-D-Fructose 6-phosphate (R02740, EC 5.3.1.9). Catalysed by glucose-6-phosphate isomerase: KI794_07720.
- alpha-D-Glucose 6-phosphate <=> D-Fructose 6-phosphate (R13199, EC 5.3.1.9). Catalysed by glucose-6-phosphate isomerase: KI794_07720.
- D-Glucose 1-phosphate <=> D-Glucose 6-phosphate (R08639, EC 5.4.2.2). Catalysed by phosphoglucomutase: KI794_00800.
- D-Glucose 6-phosphate <=> D-Glucose. ATP + D-Glucose <=> ADP + D-Glucose 6-phosphate (R00299, EC 2.7.1.2). Catalysed by glucokinase: KI794_01655, KI794_15490.
- D-Glucose 6-phosphate <=> D-Fructose 6-phosphate (R00771, EC 5.3.1.9). Catalysed by glucose-6-phosphate isomerase: KI794_07720.
- D-Glucose 6-phosphate <=> 1D-myo-Inositol 3-phosphate (R07324, EC 5.5.1.4). Catalysed by myo-inositol-1-phosphate synthase: KI794_16140.
- 1D-myo-Inositol 3-phosphate <=> myo-Inositol. 1D-myo-Inositol 3-phosphate + H2O <=> myo-Inositol + Orthophosphate (R01187, EC 3.1.3.25). Catalysed by myo-inositol-1(or 4)-monophosphatase: KI794_11325.
- L-Homoserine <=> O-Succinyl-L-homoserine. Succinyl-CoA + L-Homoserine <=> CoA + O-Succinyl-L-homoserine (R01777, EC 2.3.1.46). Catalysed by homoserine O-acetyltransferase/O-succinyltransferase: KI794_05480.
- Succinate <=> Succinyl-CoA. ATP + Succinate + CoA <=> ADP + Orthophosphate + Succinyl-CoA (R00405, EC 6.2.1.5). Catalysed by succinyl-CoA synthetase alpha subunit: sucD (KI794_05340); succinyl-CoA synthetase beta subunit: sucC (KI794_05335).
- Succinate <=> Fumarate. Quinone + Succinate <=> Hydroquinone + Fumarate (R02164, EC 1.3.5.1). Catalysed by succinate dehydrogenase flavoprotein subunit: KI794_07275, KI794_13975; succinate dehydrogenase iron-sulfur subunit: KI794_13970; succinate dehydrogenase cytochrome b subunit: sdhC (KI794_13985); succinate dehydrogenase membrane anchor subunit: KI794_13980.
- L-Threonine <=> Glycine. L-Threonine <=> Glycine + Acetaldehyde (R00751, EC 4.1.2.48). Catalysed by threonine aldolase: KI794_14180.
- L-Threonine <=> 2-Oxobutanoate. L-Threonine <=> 2-Oxobutanoate + Ammonia (R00996, EC 4.3.1.19). Catalysed by threonine dehydratase: KI794_02600, KI794_08010.
- beta-Citronellol <=> (R)-(+)-Citronellal. beta-Citronellol + NAD+ <=> (R)-(+)-Citronellal + NADH + H+ (R10125, EC 1.1.1.-). Catalysed by citronellol/citronellal dehydrogenase: KI794_11840.
- Penicillin <=> 6-Aminopenicillanate. Penicillin + H2O <=> Carboxylate + 6-Aminopenicillanate (R02170, EC 3.5.1.11). Catalysed by penicillin G amidase: KI794_10405.
- Penicillin <=> Penicilloic acid. Penicillin + H2O <=> Penicilloic acid (R06363, EC 3.5.2.6). Catalysed by beta-lactamase class A: KI794_05645.
- Fe-coproporphyrin III <=> Coproporphyrin III. Fe-coproporphyrin III + 2 H+ <=> Coproporphyrin III + Fe2+ (R11329, EC 4.99.1.9). Catalysed by protoporphyrin/coproporphyrin ferrochelatase: KI794_11725.
- Aminofructose 6-phosphate <=> Iminoerythrose 4-phosphate. Aminofructose 6-phosphate + D-Ribose 5-phosphate <=> Iminoerythrose 4-phosphate + Sedoheptulose 7-phosphate (R06590, EC 2.2.1.1). Catalysed by transketolase: KI794_07710.
- Cadaverine <=> 5-Aminopentanal. Cadaverine + H2O + Oxygen <=> 5-Aminopentanal + Ammonia + Hydrogen peroxide (R06740, EC 1.4.3.21). Catalysed by primary-amine oxidase: KI794_05585.
- AMP <=> ADP. ATP + AMP <=> 2 ADP (R00127, EC 2.7.4.3). Catalysed by adenylate kinase: KI794_05075.
- IMP <=> 1-(5'-Phosphoribosyl)-5-formamido-4-imidazolecarboxamide. IMP + H2O <=> 1-(5'-Phosphoribosyl)-5-formamido-4-imidazolecarboxamide (R01127, EC 3.5.4.10). Catalysed by phosphoribosylaminoimidazolecarboxamide formyltransferase / IMP cyclohydrolase: purH (KI794_05405).
- IMP <=> Xanthosine 5'-phosphate. IMP + NAD+ + H2O <=> Xanthosine 5'-phosphate + NADH + H+ (R01130, EC 1.1.1.205). Catalysed by IMP dehydrogenase: guaB (KI794_05240), KI794_05255.
- Xanthosine 5'-phosphate <=> Xanthine. Xanthosine 5'-phosphate + Diphosphate <=> Xanthine + 5-Phospho-alpha-D-ribose 1-diphosphate (R02142, EC 2.4.2.8). Catalysed by hypoxanthine phosphoribosyltransferase: hpt (KI794_12560).
- Xanthosine 5'-phosphate <=> Xanthosine. Xanthosine 5'-phosphate + H2O <=> Xanthosine + Orthophosphate (R02719, EC 3.1.3.5). Catalysed by 5'-nucleotidase: KI794_00805.
- Xanthosine <=> Xanthine. Xanthosine + Orthophosphate <=> Xanthine + alpha-D-Ribose 1-phosphate (R02297, EC 2.4.2.1). Catalysed by purine-nucleoside phosphorylase: KI794_01300.
- N-Acetylornithine <=> L-Ornithine. N-Acetylornithine + H2O <=> Acetate + L-Ornithine (R00669, EC 3.5.1.16). Catalysed by acetylornithine deacetylase: KI794_03340.
- Ethanol <=> Acetaldehyde. Ethanol + NAD+ <=> Acetaldehyde + NADH + H+ (R00754, EC 1.1.1.1). Catalysed by S-(hydroxymethyl)glutathione dehydrogenase / alcohol dehydrogenase: KI794_02805, KI794_11080; alcohol dehydrogenase, propanol-preferring: adhP (KI794_01985).
- 5-Phosphoribosylamine <=> 5-Phospho-alpha-D-ribose 1-diphosphate. 5-Phosphoribosylamine + Diphosphate + L-Glutamate <=> L-Glutamine + 5-Phospho-alpha-D-ribose 1-diphosphate + H2O (R01072, EC 2.4.2.14). Catalysed by amidophosphoribosyltransferase: purF (KI794_02415).
- L-Leucine <=> 4-Methyl-2-oxopentanoate. L-Leucine + H2O + NAD+ <=> 4-Methyl-2-oxopentanoate + Ammonia + NADH + H+ (R01088, EC 1.4.1.9). Catalysed by leucine dehydrogenase: KI794_05640.
- L-Leucine <=> 4-Methyl-2-oxopentanoate. L-Leucine + 2-Oxoglutarate <=> 4-Methyl-2-oxopentanoate + L-Glutamate (R01090, EC 2.6.1.42). Catalysed by branched-chain amino acid aminotransferase: KI794_06625.
- Butanoyl-CoA <=> Crotonoyl-CoA. Butanoyl-CoA + FAD <=> FADH2 + Crotonoyl-CoA (R01175, EC 1.3.3.6, 1.3.8.7). Catalysed by acyl-CoA oxidase: KI794_13380; acyl-CoA dehydrogenase: KI794_06080, KI794_10790, KI794_11650, KI794_13220.
- beta-D-Glucose <=> beta-D-Glucose 6-phosphate. ATP + beta-D-Glucose <=> ADP + beta-D-Glucose 6-phosphate (R01600, EC 2.7.1.2). Catalysed by glucokinase: KI794_01655, KI794_15490.
- Apo-[acyl-carrier protein] <=> Acyl-carrier protein. CoA + Apo-[acyl-carrier protein] <=> Adenosine 3',5'-bisphosphate + Acyl-carrier protein (R01625, EC 2.7.8.7). Catalysed by holo-[acyl-carrier protein] synthase: KI794_05185.
- alpha-D-Glucose <=> alpha-D-Glucose 6-phosphate. ATP + alpha-D-Glucose <=> ADP + alpha-D-Glucose 6-phosphate (R01786, EC 2.7.1.2). Catalysed by glucokinase: KI794_01655, KI794_15490.
- (R,R)-Butane-2,3-diol <=> (R)-Acetoin. (R,R)-Butane-2,3-diol + NAD+ <=> (R)-Acetoin + NADH + H+ (R02946, EC 1.1.1.4). Catalysed by (R,R)-butanediol dehydrogenase / meso-butanediol dehydrogenase / diacetyl reductase: KI794_09550.
- (S)-3-Hydroxybutanoyl-CoA <=> Crotonoyl-CoA. (S)-3-Hydroxybutanoyl-CoA <=> Crotonoyl-CoA + H2O (R03026, EC 4.2.1.17). Catalysed by enoyl-CoA hydratase: KI794_10600.
- (S)-2-Methylbutanoyl-CoA <=> 2-Methylbut-2-enoyl-CoA. (S)-2-Methylbutanoyl-CoA + Acceptor <=> 2-Methylbut-2-enoyl-CoA + Reduced acceptor (R03172, EC 1.3.8.5, 1.3.8.7). Catalysed by acyl-CoA dehydrogenase: KI794_06080, KI794_10790, KI794_11650, KI794_13220; short-chain 2-methylacyl-CoA dehydrogenase: KI794_06420.
- Links (S)-2-Methylbutanoyl-CoA and CoA. (S)-2-Methylbutanoyl-CoA + Enzyme N6-(dihydrolipoyl)lysine <=> CoA + [Dihydrolipoyllysine-residue (2-methylpropanoyl)transferase] S-(2-methylbutanoyl)dihydrolipoyllysine (R03174, EC 2.3.1.168). Catalysed by 2-oxoisovalerate dehydrogenase E2 component (dihydrolipoyl transacylase): KI794_04155, KI794_16070.
- 5-Phosphoribosylamine <=> 5'-Phosphoribosylglycinamide. ATP + 5-Phosphoribosylamine + Glycine <=> ADP + Orthophosphate + 5'-Phosphoribosylglycinamide (R04144, EC 6.3.4.13). Catalysed by phosphoribosylamine---glycine ligase: purD (KI794_02365).
- 5'-Phosphoribosylglycinamide <=> 5'-Phosphoribosyl-N-formylglycinamide. 10-Formyltetrahydrofolate + 5'-Phosphoribosylglycinamide <=> Tetrahydrofolate + 5'-Phosphoribosyl-N-formylglycinamide (R04325, EC 2.1.2.2). Catalysed by phosphoribosylglycinamide formyltransferase 1: KI794_05400.
- 5'-Phosphoribosyl-N-formylglycinamide <=> 2-(Formamido)-N1-(5'-phosphoribosyl)acetamidine. ATP + 5'-Phosphoribosyl-N-formylglycinamide + L-Glutamine + H2O <=> ADP + Orthophosphate + 2-(Formamido)-N1-(5'-phosphoribosyl)acetamidine + L-Glutamate (R04463, EC 6.3.5.3). Catalysed by phosphoribosylformylglycinamidine synthase subunit PurS: purS (KI794_02305); phosphoribosylformylglycinamidine synthase subunit PurQ / glutaminase: purQ; phosphoribosylformylglycinamidine synthase subunit PurL: purL (KI794_02265).
- 2-(Formamido)-N1-(5'-phosphoribosyl)acetamidine <=> Aminoimidazole ribotide. ATP + 2-(Formamido)-N1-(5'-phosphoribosyl)acetamidine <=> ADP + Orthophosphate + Aminoimidazole ribotide (R04208, EC 6.3.3.1). Catalysed by phosphoribosylformylglycinamidine cyclo-ligase: purM (KI794_02420).
- Aminoimidazole ribotide <=> 5-Carboxyamino-1-(5-phospho-D-ribosyl)imidazole. ATP + Aminoimidazole ribotide + HCO3- <=> ADP + Orthophosphate + 5-Carboxyamino-1-(5-phospho-D-ribosyl)imidazole (R07404, EC 6.3.4.18). Catalysed by 5-(carboxyamino)imidazole ribonucleotide synthase: KI794_13945.
- 5-Carboxyamino-1-(5-phospho-D-ribosyl)imidazole <=> 1-(5-Phospho-D-ribosyl)-5-amino-4-imidazolecarboxylate (R07405, EC 5.4.99.18). Catalysed by 5-(carboxyamino)imidazole ribonucleotide mutase: purE (KI794_13940).
- 1-(5-Phospho-D-ribosyl)-5-amino-4-imidazolecarboxylate <=> 1-(5'-Phosphoribosyl)-5-amino-4-(N-succinocarboxamide)-imidazole. ATP + 1-(5-Phospho-D-ribosyl)-5-amino-4-imidazolecarboxylate + L-Aspartate <=> ADP + Orthophosphate + 1-(5'-Phosphoribosyl)-5-amino-4-(N-succinocarboxamide)-imidazole (R04591, EC 6.3.2.6). Catalysed by phosphoribosylaminoimidazole-succinocarboxamide synthase: KI794_02355.
- 1-(5'-Phosphoribosyl)-5-amino-4-(N-succinocarboxamide)-imidazole <=> 1-(5'-Phosphoribosyl)-5-amino-4-imidazolecarboxamide. 1-(5'-Phosphoribosyl)-5-amino-4-(N-succinocarboxamide)-imidazole <=> Fumarate + 1-(5'-Phosphoribosyl)-5-amino-4-imidazolecarboxamide (R04559, EC 4.3.2.2). Catalysed by adenylosuccinate lyase: purB (KI794_16090).
- 1-(5'-Phosphoribosyl)-5-amino-4-imidazolecarboxamide <=> 1-(5'-Phosphoribosyl)-5-formamido-4-imidazolecarboxamide. 10-Formyltetrahydrofolate + 1-(5'-Phosphoribosyl)-5-amino-4-imidazolecarboxamide <=> Tetrahydrofolate + 1-(5'-Phosphoribosyl)-5-formamido-4-imidazolecarboxamide (R04560, EC 2.1.2.3). Catalysed by phosphoribosylaminoimidazolecarboxamide formyltransferase / IMP cyclohydrolase: purH.
- (2S,3S)-3-Hydroxy-2-methylbutanoyl-CoA <=> 2-Methylbut-2-enoyl-CoA. (2S,3S)-3-Hydroxy-2-methylbutanoyl-CoA <=> 2-Methylbut-2-enoyl-CoA + H2O (R04204, EC 4.2.1.17). Catalysed by enoyl-CoA hydratase: KI794_10600.
- 2-Octaprenyl-6-methoxy-1,4-benzoquinone <=> 2-Octaprenyl-3-methyl-6-methoxy-1,4-benzoquinone. 2-Octaprenyl-6-methoxy-1,4-benzoquinone + S-Adenosyl-L-methionine <=> 2-Octaprenyl-3-methyl-6-methoxy-1,4-benzoquinone + S-Adenosyl-L-homocysteine (R04990). Catalysed by demethylmenaquinone methyltransferase / 2-methoxy-6-polyprenyl-1,4-benzoquinol methylase: KI794_00840.
- meso-2,3-Butanediol <=> (S)-Acetoin. meso-2,3-Butanediol + NAD+ <=> (S)-Acetoin + NADH + H+ (R10504, EC 1.1.1.-). Catalysed by (R,R)-butanediol dehydrogenase / meso-butanediol dehydrogenase / diacetyl reductase: KI794_09550.
- Very-long-chain acyl-CoA <=> Very-long-chain alpha-carboxyacyl-CoA. ATP + Very-long-chain acyl-CoA + HCO3- <=> ADP + Orthophosphate + Very-long-chain alpha-carboxyacyl-CoA (R13256, EC 6.4.1.-). Catalysed by acetyl-CoA/propionyl-CoA/long-chain acyl-CoA carboxylase, biotin carboxylase, biotin carboxyl carrier protein: KI794_01345, KI794_14275; propionyl-CoA/long-chain acyl-CoA carboxylase carboxyl transferase subunit: KI794_01510.
- UDP-glucose <=> D-Glucose 1-phosphate. UTP + D-Glucose 1-phosphate <=> Diphosphate + UDP-glucose (R00289, EC 2.7.7.9). Catalysed by UTP--glucose-1-phosphate uridylyltransferase: galU (KI794_12945).
- (S)-3-Methyl-2-oxopentanoic acid + Enzyme N6-(lipoyl)lysine <=> [Dihydrolipoyllysine-residue (2-methylpropanoyl)transferase] S-(2-methylbutanoyl)dihydrolipoyllysine + CO2 (R04225, EC 1.2.4.4). Catalysed by 2-oxoisovalerate dehydrogenase E1 component subunit alpha: KI794_04145, KI794_16080; 2-oxoisovalerate dehydrogenase E1 component subunit beta: KI794_04150, KI794_16075.
- Enzyme N6-(dihydrolipoyl)lysine + NAD+ <=> Enzyme N6-(lipoyl)lysine + NADH + H+ (R07618, EC 1.8.1.4). Catalysed by dihydrolipoyl dehydrogenase: lpdA.

Other genes on the map:
- KI794_11215: acyl-coenzyme A--6-aminopenicillanic-acid-acyltransferase form [K19200]

Modules complete in this genome:
- Lysine biosynthesis, DAP aminotransferase pathway, aspartate => lysine (M00527)
- Valine/isoleucine biosynthesis, pyruvate => valine / 2-oxobutanoate => isoleucine (M00019)
- Cysteine biosynthesis, serine => cysteine (M00021)
- Histidine biosynthesis, PRPP => histidine (M00026)
- Glyoxylate cycle (M00012)
- Threonine biosynthesis, aspartate => homoserine => threonine (M00018)
- Leucine biosynthesis, 2-oxoisovalerate => 2-oxoisocaproate (M00432)

Related pathways:
- Glycolysis / Gluconeogenesis; Citrate cycle (TCA cycle); Pentose phosphate pathway; Ascorbate and aldarate metabolism; Ubiquinone and other terpenoid-quinone biosynthesis; Arginine biosynthesis; Purine metabolism; Alanine, aspartate and glutamate metabolism; Glycine, serine and threonine metabolism; Monobactam biosynthesis; Cysteine and methionine metabolism; Valine, leucine and isoleucine degradation; Valine, leucine and isoleucine biosynthesis; Lysine biosynthesis; Penicillin and cephalosporin biosynthesis; Carbapenem biosynthesis; Histidine metabolism; Tryptophan metabolism; Phenylalanine, tyrosine and tryptophan biosynthesis; Novobiocin biosynthesis; Cyanoamino acid metabolism; Starch and sucrose metabolism; Streptomycin biosynthesis; Glycerophospholipid metabolism; alpha-Linolenic acid metabolism; Glyoxylate and dicarboxylate metabolism; Butanoate metabolism; Riboflavin metabolism; Pantothenate and CoA biosynthesis; Porphyrin metabolism; Terpenoid backbone biosynthesis
